One subsystem of NT5040 (franciscozorrilla/melanie_screen_GEMs), a genome-scale metabolic model of an organism or community that the file does not name: 5 reactions.
The model file names no subsystems; reactions are grouped by the subsystem or pathway that their identifiers have in BiGG, VMH, KEGG or MetaCyc, so a group may be only a fragment of its pathway.

1. Adenosine 5'-phosphosulfate reductase;, EC 1.8.4.10
   Adenosine 5'-phosphosulfate + Reduced thioredoxin -> AMP + 2 H+ + Sulfite + Oxidized thioredoxin  (cytosol)

2. Sulfite reductase (NADPH2), EC 1.8.1.2
   5 H+ + 3 Nicotinamide adenine dinucleotide phosphate - reduced + Sulfite -> 3 H2O + Hydrogen sulfide + 3 Nicotinamide adenine dinucleotide phosphate  (cytosol)

3. Thiosulfate Reductase, EC 2.8.1.3
   2 Reduced glutathione + Thiosulfate <-> Oxidized glutathione + Hydrogen sulfide + Sulfite  (cytosol)

4. FMNH2 dependent monooxygenase
   Reduced FMN + O2 + Taurine -> Aminoacetaldehyde + FMN + H+ + H2O + Sulfite  (cytosol)

5. Metanesulfonate reductase  NADPH2, EC 1.8.2.2
   3 H2O + 3 Nicotinamide adenine dinucleotide phosphate + Methanethiol <-> 4 H+ + Methanesulfonate + 3 Nicotinamide adenine dinucleotide phosphate - reduced  (cytosol)

Subsystem: Sulfur metabolism